Methionine Metabolism in an organism or community that the file does not name
Subsystem of SRR9274978.asm1 (Gibbons-Lab/2021_microbiome_course_data), a genome-scale metabolic model of an organism or community that the file does not name. It holds 24 reactions and 14 genes.
The model file names no subsystems; reactions are grouped by the subsystem or pathway that their identifiers have in BiGG, VMH, KEGG or MetaCyc, so a group may be only a fragment of its pathway.

1. Homoserine O trans acetylase (HSERTA), EC 2.3.1.31
   Acetyl-CoA + L-Homoserine => O Acetyl L homoserine + CoA  (cytosol)
   Genes: k141_105_64 or k141_108_256

2. O acetylhomoserine  thiol  lyase (AHSERL), EC 2.5.1.49
   O Acetyl L homoserine + Methanethiol => Acetate + H+ + L-Methionine  (cytosol)
   Genes: k141_108_256 or (k141_108_137 and k141_108_67)

3. HCYSS2
   Acetate + H+ + L-Homocysteine + Sulfite + Oxidized thioredoxin => O Acetyl L homoserine + Reduced thioredoxin + Thiosulfate  (cytosol)
   Genes: k141_108_256

4. O acetylhomoserine  thiol  lyase (AHSERL2), EC 2.5.1.49
   O Acetyl L homoserine + Hydrogen sulfide => Acetate + H+ + L-Homocysteine  (cytosol)
   Genes: k141_108_138 or k141_108_256 or k141_108_67

5. Metb1 (rev) (METB1), EC 2.5.1.48
   O Acetyl L homoserine + L-Cysteine <=> Acetate + L-Cystathionine + H+  (cytosol)
   Genes: k141_108_138 or k141_108_156

6. Cystathionine g lyase (CYSTGL), EC 4.4.1.1
   L-Cystathionine + H2O => 2-Oxobutanoate + L-Cysteine + Ammonium  (cytosol)
   Genes: k141_108_138 or k141_108_156 or k141_108_67

7. O-succinylhomoserine lyase (L-cysteine) (SHSL1), EC 2.5.1.48
   L-Cysteine + O-Succinyl-L-homoserine => L-Cystathionine + H+ + Succinate  (cytosol)
   Genes: k141_108_138 or k141_108_156 or k141_108_256 or k141_108_67

8. Cystathionine b-lyase (CYSTL), EC 4.4.1.8
   L-Cystathionine + H2O => L-Homocysteine + Ammonium + Pyruvate  (cytosol)
   Genes: k141_108_138 or k141_108_156 or k141_108_305

9. Cystathionine beta synthase (CYSTS), EC 4.2.1.22
   L-Homocysteine + L-Serine => L-Cystathionine + H2O  (cytosol)
   Genes: k141_108_137

10. Homocysteine S-methyltransferase (HCYSMT), EC 2.1.1.10
   S-Adenosyl-L-methionine + L-Homocysteine => S-Adenosyl-L-homocysteine + H+ + L-Methionine  (cytosol)
   Genes: k141_100_232

11. S-adenosylhomocysteine nucleosidase (AHCYSNS), EC 3.2.2.9
   S-Adenosyl-L-homocysteine + H2O => Adenine + S-Ribosyl-L-homocysteine  (cytosol)
   Genes: k141_108_144 or k141_115_20

12. S-ribosylhomocysteine cleavage enzyme (RHCCE), EC 4.4.1.21
   S-Ribosyl-L-homocysteine => 4,5-dihydroxy-2,3-pentanedione + L-Homocysteine  (cytosol)
   Genes: k141_108_140

13. 4,5-dihydroxy-2,3-pentanedione cyclization (spontaneous) (DHPTDCs)
   4,5-dihydroxy-2,3-pentanedione => H2O + 4-hydroxy-5-methyl-3(2H)-furanone  (cytosol)
   Genes: none (spontaneous)

14. Homocysteine Methyltransferase (HCYSMT2), EC 2.1.1.10
   L-Homocysteine + S-Methyl-L-methionine => H+ + 2 L-Methionine  (cytosol)

15. Methionine adenosyltransferase (METAT), EC 2.5.1.6
   ATP + H2O + L-Methionine => S-Adenosyl-L-methionine + Phosphate + Diphosphate  (cytosol)
   Genes: k141_108_192

16. Cytosine 5 methyltransferase (CYTOM), EC 2.1.1.37
   S-Adenosyl-L-methionine + Cytosine <=> 5-Methylcytosine + S-Adenosyl-L-homocysteine + H+  (cytosol)

17. Methionine g lyase (METGL), EC 4.4.1.11
   H2O + L-Methionine => 2-Oxobutanoate + Methanethiol + Ammonium  (cytosol)
   Genes: k141_108_138 or k141_108_156 or k141_108_256

18. MS_1
   L-Homocysteine + 5 Methyltetrahydropteroyltri L glutamate C25H36N8O12 <=> Tetrahydropteroyltri L glutamate C24H34N8O12 + L-Methionine  (cytosol)
   Genes: k141_100_6

19. Methionine synthase (METS), EC 2.1.1.13
   5-Methyltetrahydrofolate + L-Homocysteine => H+ + L-Methionine + 5,6,7,8-Tetrahydrofolate  (cytosol)
   Genes: k141_108_431

20. 5 methyltetrahydropteroyltriglutamate homocysteine S methyltransferase (MHPGLUT), EC 2.1.1.14
   L-Homocysteine + 5 Methyltetrahydropteroyltri L glutamate C25H36N8O12 => Tetrahydropteroyltri L glutamate C24H34N8O12 + L-Methionine  (cytosol)
   Genes: k141_108_431

21. O succinylhomoserine lyase  H2S (SHSL2), EC 2.5.1.-, 2.5.1.48
   Hydrogen sulfide + O-Succinyl-L-homoserine <=> L-Homocysteine + Succinate + H+  (cytosol)
   Genes: k141_108_138 or k141_108_156

22. O-succinylhomoserine lyase (H2S) (SHSL2r), EC 2.5.1.-, 2.5.1.48
   Hydrogen sulfide + O-Succinyl-L-homoserine <=> H+ + L-Homocysteine + Succinate  (cytosol)
   Genes: k141_108_138 or k141_108_256

23. Homoserine O-succinyltransferase (HSST), EC 2.3.1.46
   L-Homoserine + Succinyl-CoA => CoA + O-Succinyl-L-homoserine  (cytosol)
   Genes: k141_105_64

24. O succinylhomoserine lyase  elimination   reversible (SHSL4r), EC 2.5.1.48, 4.2.99.9
   H2O + O-Succinyl-L-homoserine => 2-Oxobutanoate + H+ + Ammonium + Succinate  (cytosol)
   Genes: k141_108_138 or k141_108_156

Genes: k141_108_144, k141_115_20, k141_108_256, k141_108_137, k141_108_67, k141_108_138, k141_108_156, k141_108_305, k141_100_232, k141_105_64, k141_108_192, k141_108_431, k141_100_6, k141_108_140